One subsystem of output_pathwaytools_CFT073 (PaulineGHG/aucomana), a genome-scale metabolic model of an organism or community that the file does not name: 5 reactions and 10 genes.

- (S)-malate + NAD+ -> pyruvate + CO2 + NADH in the cytosol. NAD-dependent malic enzyme, encoded by c1912.
- pyruvate + coenzyme A + NAD+ -> acetyl-CoA + CO2 + NADH in the cytosol. Pyruvate dehydrogenase (cytochrome), encoded by c1004.
- (S)-malate <-> H2O + fumarate in the cytosol. Fumarate hydratase class II, encoded by (c2004) or (c5127) or (c2003).
- a rhodoquinol + fumarate -> a rhodoquinone + succinate in the cytosol. Fumarate reductase flavoprotein subunit, encoded by c5242.
- succinate + coenzyme A + ATP <-> succinyl-CoA + ADP + phosphate in the cytosol. Succinyl-CoA synthetase, encoded by (c0805) or (c5037) or (c5036) or (c0806).

Subsystem: anaerobic energy metabolism (invertebrates, mitochondrial)